Mycobacterium_fortuitum_subsp_fortuitum_DSM_46621 (opencobra/cobratoolbox): beta-Alanine metabolism
Organism: Mycolicibacterium fortuitum
6 reactions and 23 genes.

- 3-hydroxypropanoyl-CoA(4-) + H2O → 3-hydroxypropionate + CoA + H+ in the cytosol. 3-Hydroxyisobutyryl-Coenzyme A Hydrolase (EC 3.1.2.4), encoded by g.25575.CDS.5795.
- 4-Aminobutanal + H2O + NAD+ → 4-Aminobutanoate + 2 H+ + NADH in the cytosol. Aminobutyraldehyde Dehydrogenase (EC 1.2.1.-, 1.2.1.19, 1.2.1.3), encoded by (g.25575.CDS.1581 or g.25575.CDS.1102 or g.25575.CDS.338 or g.25575.CDS.3122 or g.25575.CDS.3027 or g.25575.CDS.4234 or g.25575.CDS.5724 or g.25575.CDS.5177 or g.25575.CDS.1200 or g.25575.CDS.764 or g.25575.CDS.5464 or g.25575.CDS.472 or g.25575.CDS.5244 or g.25575.CDS.2874 or g.25575.CDS.483 or g.25575.CDS.481 or g.25575.CDS.1653 or g.25575.CDS.471 or g.25575.CDS.3968) or g.25575.CDS.2894.
- 4-Aminobutanal + H2O + NADP+ ⇌ 4-Aminobutanoate + 2 H+ + NADPH in the cytosol. 4-Aminobutyraldehyde:nad[c]+ oxidoreductase, encoded by g.25575.CDS.4234 or g.25575.CDS.5177 or g.25575.CDS.5724 or g.25575.CDS.764 or g.25575.CDS.1200 or g.25575.CDS.3027 or g.25575.CDS.3122 or g.25575.CDS.338 or g.25575.CDS.1581 or g.25575.CDS.1102 or g.25575.CDS.3968 or g.25575.CDS.481 or g.25575.CDS.1653 or g.25575.CDS.471 or g.25575.CDS.5464 or g.25575.CDS.5244 or g.25575.CDS.472 or g.25575.CDS.2874 or g.25575.CDS.483.
- L-aspartate(1-) + H+ → beta-alanine + CO2 in the cytosol. Aspartate 1-Decarboxylase (EC 4.1.1.11, 4.1.1.15), encoded by 1214102.3.peg.5473.
- beta-alanine + pyruvate ⇌ L-alanine + 3-oxopropanoate in the cytosol. B-alanine-pyruvate aminotransferase (EC 2.6.1.18), encoded by g.25575.CDS.2149.
- beta-Aminopropion aldehyde + H2O + NAD+ → beta-alanine + 2 H+ + NADH in the cytosol. Beta-Aminopropion Aldehyde:NAD+ Oxidoreductase, encoded by g.25575.CDS.3968 or g.25575.CDS.5244 or g.25575.CDS.472 or g.25575.CDS.2874 or g.25575.CDS.483 or g.25575.CDS.5464 or g.25575.CDS.471 or g.25575.CDS.1653 or g.25575.CDS.481 or g.25575.CDS.3027 or g.25575.CDS.764 or g.25575.CDS.1200 or g.25575.CDS.4234 or g.25575.CDS.5177 or g.25575.CDS.5724 or g.25575.CDS.1581 or g.25575.CDS.1102 or g.25575.CDS.338 or g.25575.CDS.3122.

Genes: g.25575.CDS.5795, g.25575.CDS.1581, g.25575.CDS.1102, g.25575.CDS.338, g.25575.CDS.3122, g.25575.CDS.3027, g.25575.CDS.4234, g.25575.CDS.5724, g.25575.CDS.5177, g.25575.CDS.1200, g.25575.CDS.764, g.25575.CDS.5464, g.25575.CDS.472, g.25575.CDS.5244, g.25575.CDS.2874, g.25575.CDS.483, g.25575.CDS.481, g.25575.CDS.1653, g.25575.CDS.471, g.25575.CDS.3968, g.25575.CDS.2894, g.25575.CDS.2149, 1214102.3.peg.5473